Cardiolipin Biosynthesis CL(20:4(5Z,8Z,11Z,14Z)/20:3(11Z,14Z,17Z)/14:0/22:5(4Z,7Z,10Z,13Z,16Z)) (SMP0333492)

Organism: Mus musculus
Category: Metabolite Pathway / Metabolic

Description
Cardiolipin (CL) is an important component of the inner mitochondrial membrane where it constitutes about 20% of the total lipid composition. It is essential for the optimal function of numerous enzymes that are involved in mitochondrial energy metabolism (Wikipedia). Cardiolipin biosynthesis occurs mainly in the mitochondria, but there also exists an alternative synthesis route for CDP-diacylglycerol that takes place in the endoplasmic reticulum. This second route may supplement this pathway. All membrane-localized enzymes are coloured dark green in the image. First, dihydroxyacetone phosphate (or glycerone phosphate) from glycolysis is used by the cytosolic enzyme glycerol-3-phosphate dehydrogenase [NAD(+)] to synthesize sn-glycerol 3-phosphate. Second, the mitochondrial outer membrane enzyme glycerol-3-phosphate acyltransferase esterifies an acyl-group to the sn-1 position of sn-glycerol 3-phosphate to form 1-acyl-sn-glycerol 3-phosphate (lysophosphatidic acid or LPA). Third, the enzyme 1-acyl-sn-glycerol-3-phosphate acyltransferase converts LPA into phosphatidic acid (PA or 1,2-diacyl-sn-glycerol 3-phosphate) by esterifying an acyl-group to the sn-2 position of the glycerol backbone. PA is then transferred to the inner mitochondrial membrane to continue cardiolipin synthesis. Fourth, magnesium-dependent phosphatidate cytidylyltransferase catalyzes the conversion of PA into CDP-diacylglycerol. Fifth, CDP-diacylglycerol--glycerol-3-phosphate 3-phosphatidyltransferase synthesizes phosphatidylglycerophosphate (PGP). Sixth, phosphatidylglycerophosphatase and protein-tyrosine phosphatase dephosphorylates PGP to form phosphatidylglycerol (PG). Last, cardiolipin synthase catalyzes the synthesis of cardiolipin by transferring a phosphatidyl group from a second CDP-diacylglycerol to PG. It requires a divalent metal cation cofactor.

References
PMID 3027100, PMID 3755721, PMID 3015943, PMID 1721057, PMID 16682971, PMID 16141072